One subsystem of AGORA2 Lactobacillus iners SPIN 1401G, a genome-scale metabolic model of Lactobacillus iners SPIN 1401G, version 2.01: 20 reactions and 30 genes.
Reactions are grouped by the subsystem they have in other AGORA2 strains.

- alpha-D-Hexose 1-phosphate <-> alpha-D-Hexose 6-phosphate in the cytoplasm. alpha-D-Hexose 1-phosphate 1,6-phosphomutase, encoded by WP_006733507.1 or HMPREF9210_RS04070.
- Ethanol + NAD+ <-> Acetaldehyde + H+ + NADH in the cytoplasm. alcohol dehydrogenase (ethanol) (EC 1.1.1.1, 1.1.1.71), encoded by HMPREF9210_RS01470 or HMPREF9210_RS01470. Rhea 25293; KEGG R00754; MetaNetX MNXR95725.
- D-Glycerate 2-phosphate <-> H2O + Phosphoenolpyruvate in the cytoplasm. Enolase (EC 4.2.1.11), encoded by 879295.3.370_3.peg or 879295.3.582_3.peg. Rhea 10167; KEGG R00658; MetaNetX MNXR97932.
- ADP + H+ + Phosphoenolpyruvate -> ATP + Pyruvate in the cytoplasm. Pyruvate Kinase (EC 2.7.1.40), encoded by 879295.3.1178_36.peg. Rhea 18160; KEGG R00200; MetaNetX MNXR103371.
- L-lactate + NAD+ <-> H+ + NADH + Pyruvate in the cytoplasm. L-Lactate Dehydrogenase (EC 1.1.1.27), encoded by WP_006729510.1 or HMPREF9210_RS02855 or G6Z82_RS04925 [WP_006733930.1] or HMPREF9210_RS03355 or WP_006729510.1 or G6Z82_RS04925 [WP_006733930.1] or HMPREF9210_RS02855 or HMPREF9210_RS03355. Rhea 23447; KEGG R00703; MetaNetX MNXR101040.
- ATP + D-Fructose 1-phosphate -> ADP + D-Fructose 1,6-bisphosphate + H+ in the cytoplasm. fructose-1-phosphate kinase (EC 2.7.1.56), encoded by (WP_006729850.1 or HMPREF9210_RS04195 or HMPREF9210_RS02070) and HMPREF9210_RS04195. MetaNetX MNXR2301.
- D-Fructose 1,6-bisphosphate <-> Dihydroxyacetone phosphate + Glyceraldehyde 3-phosphate in the cytoplasm. Fructose-Bisphosphate Aldolase (EC 4.1.2.13), encoded by 879295.3.91_5.peg. Rhea 14732; KEGG R01068; MetaNetX MNXR99459.
- Dihydroxyacetone phosphate <-> Glyceraldehyde 3-phosphate in the cytoplasm. Triose-Phosphate Isomerase (EC 5.3.1.1), encoded by 879295.3.583_45.peg. KEGG R01015; MetaNetX MNXR104918.
- Glyceraldehyde 3-phosphate + NAD+ + phosphate <-> 3-Phospho-D-glyceroyl phosphate + H+ + NADH in the cytoplasm. Glyceraldehyde-3-Phosphate Dehydrogenase (EC 1.2.1.12, 1.2.1.59), encoded by HMPREF9210_RS02965. Rhea 10303; KEGG R01061; MetaNetX MNXR100040.
- 3-Phospho-D-glycerate + ATP <-> 3-Phospho-D-glyceroyl phosphate + ADP in the cytoplasm. Phosphoglycerate Kinase (EC 2.7.2.3), encoded by 879295.3.584_30.peg. Rhea 14804; KEGG R01512; MetaNetX MNXR102538.
- beta D-glucose <-> D-glucose in the cytoplasm. aldose 1-epimerase (glucose), reversible (EC 5.1.3.3), encoded by G6Z82_RS03200 [WP_006729963.1] or WP_006734442.1. MetaNetX MNXR93728.
- ATP + D-glucose -> ADP + D-Glucose 6-phosphate + H+ in the cytoplasm. Hexokinase (D-Glucose:ATP) (EC 2.7.1.1, 2.7.1.2), no gene assigned. Rhea 17828; KEGG R00299; MetaNetX MNXR100612.
- D-Glucose 6-phosphate <-> beta-D-glucose 6-phosphate in the cytoplasm. alpha-D-Glucose 6-phosphate ketol-isomerase (EC 5.3.1.9), encoded by HMPREF9210_RS05485 or WP_006738343.1. MetaNetX MNXR69084.
- beta-D-glucose 6-phosphate <-> D-Fructose 6-phosphate in the cytoplasm. beta-D-Glucose 6-phosphate ketol-isomerase (EC 5.3.1.9), encoded by HMPREF9210_RS05485 or WP_006738343.1. MetaNetX MNXR82946.
- ATP + D-Fructose 6-phosphate -> ADP + D-Fructose 1,6-bisphosphate + H+ in the cytoplasm. Phosphofructokinase (EC 2.7.1.11), encoded by 879295.3.1179_22.peg. MetaNetX MNXR102507.
- D-Glucose 6-phosphate <-> D-Fructose 6-phosphate in the cytoplasm. Glucose-6-Phosphate Isomerase (EC 5.3.1.9), encoded by 879295.3.1087_27.peg. MetaNetX MNXR102535.
- beta D-Glucose 1-phosphate <-> beta-D-glucose 6-phosphate in the cytoplasm. phosphoglucomutase (EC 5.4.2.2), encoded by WP_006733507.1 or HMPREF9210_RS04070 or HMPREF9210_RS04070 or WP_006733507.1. MetaNetX MNXR6562.
- D-Glucose 1-phosphate <-> D-Glucose 6-phosphate in the cytoplasm. Phosphoglucomutase (EC 5.4.2.2, 5.4.2.5, 5.4.2.8), encoded by WP_006733507.1 or HMPREF9210_RS04070. KEGG R08639; MetaNetX MNXR102548.
- ATP + D-Tagatose 6-phosphate -> ADP + H+ + D-Tagatose 1,6-biphosphate in the cytoplasm. Phosphofructokinase (EC 2.7.1.11), encoded by ((WP_006729850.1 or HMPREF9210_RS02070 or HMPREF9210_RS04195) and HMPREF9210_RS04195) or HMPREF9210_RS05970 or HMPREF9210_RS00685 or HMPREF9210_RS00680. MetaNetX MNXR4173.
- D-Glycerate 2-phosphate <-> 3-Phospho-D-glycerate in the cytoplasm. Phosphoglycerate Mutase (EC 5.4.2.1, 5.4.2.11, 5.4.2.12), encoded by 879295.3.334_33.peg or 879295.3.716_33.peg or 879295.3.840_33.peg or 879295.3.9_33.peg. Rhea 15904; KEGG R01518; MetaNetX MNXR102547.

Subsystem: Glycolysis/gluconeogenesis